D-xylose degradation I in an organism or community that the file does not name
Subsystem of GCA_900106755.1 (dienerlab/2026_strain_course), a genome-scale metabolic model of an organism or community that the file does not name. It holds 7 reactions and 3 genes.

1. D-glucose aldose-ketose-isomerase (rxn00223_c0), EC 5.3.1.5
   D-Glucose ⇌ D-Fructose  (cytosol)
   Genes: FNNN01000031_1_34

2. D-glucose aldose-ketose-isomerase (rxn15035_c0), EC 5.3.1.5
   beta-D-Glucose ⇌ D-Fructose  (cytosol)
   Genes: FNNN01000031_1_34

3. alpha-D-Glucose aldose-ketose-isomerase (rxn15087_c0), EC 5.3.1.5
   ALPHA-D-GLUCOSE ⇌ D-Fructose  (cytosol)
   Genes: FNNN01000031_1_34

4. D-xylose aldose-ketose-isomerase (rxn01044_c0), EC 5.3.1.5
   Xylose ⇌ D-Lyxulose  (cytosol)
   Genes: FNNN01000031_1_34

5. ATP:D-xylulose 5-phosphotransferase (rxn01199_c0), EC 2.7.1.17
   ATP + D-Lyxulose → H+ + ADP + D-Xylulose5-phosphate  (cytosol)
   Genes: FNNN01000031_1_33 or FNNN01000039_1_10

6. D-xylose aldose-ketose-isomerase (rxn15191_c0), EC 5.3.1.5
   alpha-D-Xylose ⇌ D-Lyxulose  (cytosol)
   Genes: FNNN01000031_1_34

7. D-xylose aldose-ketose-isomerase (rxn15192_c0), EC 5.3.1.5
   beta-D-Xylose ⇌ D-Lyxulose  (cytosol)
   Genes: FNNN01000031_1_34